transport in an organism or community that the file does not name
Subsystem of Model Exported from COBRA Toolbox (emilpaulitz/PCM), a genome-scale metabolic model of an organism or community that the file does not name. It holds 113 reactions and 9 genes.

- gamma-L-Glutamyl-L-cysteine [chloroplast] -> gamma-L-Glutamyl-L-cysteine [cytosol]. t_CLT, no gene assigned.
- Glycolate [chloroplast] <-> Glycolate [cytosol] + photorespiration exchange constraint [chloroplast]. glycolate transporter, no gene assigned.
- Glycerate [chloroplast] <-> D-glycerate [cytosol] + photorespiration exchange constraint [chloroplast]. glycerate transporter, no gene assigned.
- Maltose [chloroplast] -> Maltose [cytosol]. t_MEX, no gene assigned.
- Orthophosphate [chloroplast] + Phosphoenolpyruvate [cytosol] <-> Orthophosphate [cytosol] + Phosphoenolpyruvate [chloroplast]. t_PPT, no gene assigned.
- Orthophosphate [chloroplast] + D-Erythrose 4-phosphate [cytosol] -> Orthophosphate [cytosol] + Erythrose 4-phosphate [chloroplast]. t_XPT_E4P, no gene assigned.
- Orthophosphate [chloroplast] + D-Ribulose 5-phosphate [cytosol] -> Orthophosphate [cytosol] + Ribulose 5-phosphate [chloroplast]. t_XPT_R5P, no gene assigned.
- Orthophosphate [chloroplast] + D-Xylulose 5-phosphate [cytosol] -> Orthophosphate [cytosol] + Xylulose 5-phosphate [chloroplast]. t_XPT_X5P, no gene assigned.
- Glucose [chloroplast] -> Glucose [cytosol]. t_pGlcT, no gene assigned.
- Acetate [cytosol] <-> Acetate [chloroplast]. AC diffusion, no gene assigned.
- Adenosine 5-monophosphate [chloroplast] -> Adenosine 5-monophosphate [cytosol]. Brittle1 protein transporter, no gene assigned.
- Adenosine 5-monophosphate [chloroplast] + NAD+ [cytosol] <-> NAD+ [chloroplast] + Adenosine 5-monophosphate [cytosol]. NAD transporter, no gene assigned.
- Adenosine 5-diphosphate [chloroplast] -> Adenosine 5-diphosphate [cytosol]. Brittle1 protein transporter, no gene assigned.
- Adenosine 5-triphosphate [cytosol] + Adenosine 5-diphosphate [chloroplast] <-> Adenosine 5-triphosphate [chloroplast] + Adenosine 5-diphosphate [cytosol]. t_NTT, no gene assigned.
- Adenosine 5-triphosphate [chloroplast] -> Adenosine 5-triphosphate [cytosol]. Brittle1 protein transporter, no gene assigned.
- 3 Adenosine 5-triphosphate [cytosol] + 3 H2O, water [cytosol] -> 3 Adenosine 5-diphosphate [cytosol] + Orthophosphate [chloroplast] + 2 Orthophosphate [cytosol] + 3 H+, proton [chloroplast]. Import Pi, no gene assigned.
- Adenosine 5-diphosphate [chloroplast] + NAD+ [cytosol] <-> NAD+ [chloroplast] + Adenosine 5-diphosphate [cytosol]. NAD transporter, no gene assigned.
- H+, proton [cytosol] <-> H+, proton [chloroplast]. transport, PC, no gene assigned.
- H+, proton [cytosol] + Pyruvate [cytosol] <-> Pyruvate [chloroplast] + H+, proton [chloroplast]. Tr_Pyr_H_hc, no gene assigned.
- Pyruvate [chloroplast] + Malate [cytosol] <-> Malate [chloroplast] + Pyruvate [cytosol]. Tr_Pyr_Mal_hc, no gene assigned.
- alpha-Ketoglutarate, 2-Oxoglutarate [cytosol] + Malate [chloroplast] -> alpha-Ketoglutarate, 2-Oxoglutarate [chloroplast] + Malate [cytosol]. t_DiT1, no gene assigned.
- Glutamate [chloroplast] + Malate [cytosol] -> Glutamate [cytosol] + Malate [chloroplast]. t_DiT2, no gene assigned.
- Glutamate [cytosol] -> Glutamate [chloroplast]. Glu importer, no gene assigned.
- Oxaloacetate [cytosol] + Malate [chloroplast] -> Oxaloacetate [chloroplast] + Malate [cytosol]. t_DiT1b, no gene assigned.
- Adenosine 5-triphosphate [cytosol] + Adenosine 5-diphosphate [chloroplast] + Orthophosphate [chloroplast] -> Adenosine 5-triphosphate [chloroplast] + Adenosine 5-diphosphate [cytosol] + Orthophosphate [cytosol]. Nucleotide transporter, no gene assigned.
- N-Carbamoyl-L-aspartate [chloroplast] <-> N-Carbamoyl-L-aspartate [cytosol] + Pyrimidine (precursor) ex-/import pseudo metabolite [chloroplast]. transport, CAs, no gene assigned.
- H+, proton [cytosol] + Uracil [cytosol] + Pyrimidine (precursor) ex-/import pseudo metabolite [chloroplast] -> H+, proton [chloroplast] + Uracil [chloroplast]. transport, Uracil, encoded by ATN13_5G12460.
- Cytidine 5-monophosphate [chloroplast] <-> Cytidine 5-monophosphate [cytosol]. transport, CMP, no gene assigned.
- CO2, carbon dioxide [cytosol] <-> CO2, carbon dioxide [chloroplast]. CO2 diffusion, no gene assigned.
- CoA [cytosol] <-> CoA [chloroplast]. transport, Coenzyme-A, no gene assigned.
- Cytidine triphosphate [cytosol] <-> Cytidine triphosphate [chloroplast]. transport, CTP, no gene assigned.
- Fumarate [chloroplast] -> Fumarate [cytosol]. Fum exporter, no gene assigned.
- Guanosine diphosphate [cytosol] <-> Guanosine diphosphate [chloroplast]. transport, GDP, no gene assigned.
- Orthophosphate [chloroplast] + beta-D-glucose 6-phosphate [cytosol] -> Orthophosphate [cytosol] + beta-D-glucose 6-phosphate [chloroplast]. G6P exporter, no gene assigned.
- Guanosine triphosphate [cytosol] <-> Guanosine triphosphate [chloroplast]. transport, GTP, no gene assigned.
- H2O, water [cytosol] <-> H2O, water [chloroplast]. H2O diffusion, no gene assigned.
- Hydrosulfide [cytosol] <-> Hydrosulfide [chloroplast]. H2S diffusion, no gene assigned.
- Homocysteine [chloroplast] -> Homocysteine [cytosol]. H-Cys exporter, no gene assigned.
- 3-Methyl-2-oxobutanoate [chloroplast] <-> 3-Methyl-2-oxobutanoate [cytosol]. transport, MOB, no gene assigned.
- Nicotinic acid ribonucleotide [chloroplast] <-> Nicotinic acid ribonucleotide [cytosol]. transport, NAR, no gene assigned.
- NAD+ [cytosol] <-> NAD+ [chloroplast]. NAD transporter, no gene assigned.
- Nitrite [cytosol] -> Nitrite [chloroplast]. NO2 transporter, no gene assigned.
- O2, oxygen [cytosol] <-> O2, oxygen [chloroplast]. O2 diffusion, no gene assigned.
- Phenylalanine [chloroplast] -> Phenylalanine [cytosol]. Phe exporter, no gene assigned.
- D-Ribose [cytosol] -> D-Ribose [chloroplast]. Polyol transporter 5, no gene assigned.
- 5-Phosphoribosyl 1-pyrophosphate [chloroplast] -> 5-Phosphoribosyl 1-pyrophosphate [cytosol]. PRPP exporter, no gene assigned.
- Serine [chloroplast] -> Serine [cytosol]. Ser exporter, no gene assigned.
- Sulfate [cytosol] <-> Sulfate [chloroplast]. SO4 diffusion, no gene assigned.
- Orthophosphate [cytosol] + Glyceraldehyde 3-phosphate [chloroplast] <-> Orthophosphate [chloroplast] + Glyceraldehyde 3-phosphate [cytosol]. TP/Pi translocator, no gene assigned.
- Orthophosphate [cytosol] + Dihydroxyacetone phosphate [chloroplast] <-> Orthophosphate [chloroplast] + Dihydroxyacetone phosphate [cytosol]. TP/Pi translocator, no gene assigned.
- (R)-N6-dihydrolipoyl-L-lysyl-(protein) [cytosol] <-> (R)-N6-dihydrolipoyl-L-lysyl-(protein) [chloroplast]. transport, dAD, no gene assigned.
- Shikimate [chloroplast] <-> Shikimate [cytosol]. transport, SA, no gene assigned.
- Lysine [chloroplast] -> Lysine [cytosol]. Lys exporter, no gene assigned.
- [FA0705] CoA 16:0 [Palmitoyl-CoA] [outerChloroplastEnvelopeMembrane] -> [FA0705] CoA 16:0 [Palmitoyl-CoA] [cytosol]. ABC Acyl Transporter D family member 2, chloroplastic, encoded by ATN13_1G51010.
- [FA0705] CoA 18:0 [Stearoyl-CoA] [outerChloroplastEnvelopeMembrane] -> [FA0705] CoA 18:0 [Stearoyl-CoA] [cytosol]. ABC Acyl Transporter D family member 2, chloroplastic, encoded by ATN13_1G51010.
- [FA0705] CoA 18:1(9Z) [Oleoyl-CoA] [outerChloroplastEnvelopeMembrane] -> [FA0705] CoA 18:1(9Z) [Oleoyl-CoA] [cytosol]. ABC Acyl Transporter D family member 2, chloroplastic, encoded by ATN13_1G51010.
- [FA0101] FA 16:0 [chloroplast] -> [FA0101] FA 16:0 [outerChloroplastEnvelopeMembrane]. protein FATTY ACID EXPORT 1, chloroplastic, encoded by ATN13_3G52710.
- [FA0101] FA 18:0 [chloroplast] -> [FA0101] FA 18:0 [outerChloroplastEnvelopeMembrane]. protein FATTY ACID EXPORT 1, chloroplastic, encoded by ATN13_3G52710.
- [FA0101] FA 18:1(9Z) [chloroplast] -> [FA0101] FA 18:1(9Z) [outerChloroplastEnvelopeMembrane]. Protein FATTY ACID EXPORT 1, chloroplastic, encoded by ATN13_3G52710.
- [GP0101] PC(16:0/18:2(9Z,12Z)) [cytosol] <-> [GP0101] PC(16:0/18:2(9Z,12Z)) [outerChloroplastEnvelopeMembrane]. transport, PC, no gene assigned.
- [GP0101] PC(18:1(9Z)_18:2(9Z,12Z)) [cytosol] <-> [GP0101] PC(18:1(9Z)_18:2(9Z,12Z)) [outerChloroplastEnvelopeMembrane]. transport, PC, no gene assigned.
- [GP0101] PC(18:2(9Z,12Z)/18:2(9Z,12Z)) [cytosol] <-> [GP0101] PC(18:2(9Z,12Z)/18:2(9Z,12Z)) [outerChloroplastEnvelopeMembrane]. transport, PC, no gene assigned.
- [GP1001] PA(16:0/18:2(9Z,12Z)), eukaryotic [outerChloroplastEnvelopeMembrane] -> [GP1001] PA(16:0/18:2(9Z,12Z)), eukaryotic [chloroplastMembrane]. transport, PA, encoded by ATN13_1G28410 and At1g27695 and ATN13_1G58510 and At3g06960 and ATN13_3G29600.
- [GP1001] PA(18:1(9Z)_18:2(9Z,12Z)) [outerChloroplastEnvelopeMembrane] -> [GP1001] PA(18:1(9Z)_18:2(9Z,12Z)) [chloroplastMembrane]. transport, PA, encoded by ATN13_1G28410 and At1g27695 and ATN13_1G58510 and At3g06960 and ATN13_3G29600.
- [GP1001] PA(18:2(9Z,12Z)/18:2(9Z,12Z)) [outerChloroplastEnvelopeMembrane] -> [GP1001] PA(18:2(9Z,12Z)/18:2(9Z,12Z)) [chloroplastMembrane]. transport, PA, encoded by ATN13_1G28410 and At1g27695 and ATN13_1G58510 and At3g06960 and ATN13_3G29600.
- [FA0705] CoA 18:2(9Z,12Z) [Linoleoyl-CoA] [chloroplastMembrane] -> [FA0705] CoA 18:2(9Z,12Z) [Linoleoyl-CoA] [cytosol]. fatty acid binding proteins, encoded by ATN13_1G51010.
- [FA0705] CoA 18:3(9Z,12Z,15Z) [Linolenoyl-CoA] [chloroplastMembrane] -> [FA0705] CoA 18:3(9Z,12Z,15Z) [Linolenoyl-CoA] [cytosol]. fatty acid binding proteins, encoded by ATN13_1G51010.
- 3-beta-D-Galactosyl-sn-glycerol [chloroplast] <-> 3-beta-D-Galactosyl-sn-glycerol [cytosol]. transport, beta-GG, no gene assigned.
- [FA0201] FA 18:4;O [(15Z)-12-Oxophyto-10,15-dienoate] [chloroplastMembrane] <-> [FA0201] FA 18:4;O [(15Z)-12-Oxophyto-10,15-dienoate] [cytosol]. transport, OPDA, no gene assigned.
- tRNA(Glu) [cytosol] <-> tRNA(Glu) [chloroplast]. transport, tRNA, no gene assigned.
- S-Adenosylmethionine [chloroplast] + Adenosylhomocysteine [cytosol] <-> Adenosylhomocysteine [chloroplast] + S-Adenosylmethionine [cytosol]. adomet / adohcy exchange, no gene assigned. see doi.org/10.1104/pp.106.086975 , doi.org/10.3389/fpls.2021.643403
- Ammonia [cytosol] -> Ammonia [chloroplast]. Ammonia transporter, no gene assigned.
- Xanthoxin [chloroplast] -> Xanthoxin [cytosol]. Xanthoxin transporter, precursor for ABA production, no gene assigned. 10.1073/pnas.2502160122
- 4-Aminobenzoate; p-ABA [chloroplast] -> 4-Aminobenzoate; p-ABA [cytosol] + THF biosynthesis ex-/import constraint [chloroplast]. p-ABA transporter, precursor for THF production, no gene assigned. 10.1111/j.1399-3054.2006.00587.x
- 5,6,7,8-Tetrahydrofolate [cytosol] + THF biosynthesis ex-/import constraint [chloroplast] <-> 5,6,7,8-Tetrahydrofolate [chloroplast]. Tr_THF, no gene assigned. 10.1111/j.1399-3054.2006.00587.x
- trans-Zeatin riboside [chloroplast] -> trans-Zeatin riboside [cytosol]. trans-zeatin riboside transporter, precursor for zeatin/cytokininin production, no gene assigned.
- Riboflavin [chloroplast] -> Riboflavin [cytosol]. riboflavin transporter, no gene assigned. Riboflavin produced in chloroplasts and metabolized in plastid, cytosol, mitochondrion according to Sandoval et al 2008 ( 10.1074/jbc.M803416200 )
- 2-Oxoglutaramate [cytosol] -> 2-Oxoglutaramate [chloroplast]. 2-Oxoglutaramate transporter, no gene assigned.
- 2-Oxosuccinamate [cytosol] -> 2-Oxosuccinamate [chloroplast]. 2-Oxosuccinamate transporter, no gene assigned.
- Deoxycytidine [cytosol] -> Deoxycytidine [chloroplast]. Transport of Deoxycytidine from rest of the cell, no gene assigned. Cytidine synthesis occurs in the cytosol exclusively, but the reactions downstream are identified in chloroplast
- dCMP [cytosol] -> dCMP [chloroplast]. Transport of dCMP from rest of the cell, no gene assigned. Cytidine synthesis occurs in the cytosol exclusively, but the reactions downstream are identified in chloroplast
- Sucrose [cytosol] -> Sucrose [chloroplast]. Sucrose transporter, encoded by At5g59250.
- 3-Aminopropanal [cytosol] -> 3-Aminopropanal [chloroplast]. 3-Aminopropanal transporter, no gene assigned. Uniprot information of subcellular localization of enzymes producing or consuming 3-Aminopropanal
- (R)-S-Lactoylglutathione [chloroplast] -> (R)-S-Lactoylglutathione [cytosol]. Transport of Lactoylglutathione to rest of the cell, no gene assigned. Evidence for production exists (Q8W593); further pathway unclear; export for metabolism in mitochondria
- Methylglyoxal [cytosol] -> Methylglyoxal [chloroplast]. Transport of Methylglyoxal from rest of the cell, no gene assigned. There is evidence for de-toxification of Methylglyoxal, so add import
- alpha,alpha-Trehalose [chloroplast] -> alpha,alpha-Trehalose [cytosol]. Transport of alpha,alpha-Trehalose to rest of the cell, no gene assigned.
- GDP-L-fucose [chloroplast] -> GDP-L-fucose [cytosol]. Transport of GDP-L-fucose to rest of the cell, no gene assigned. required for cell wall biosynthesis doi.org/10.1104/pp.103.022368
- Octanoic acid [chloroplast] -> Octanoic acid [cytosol]. Transport of Octanoic acid to rest of the cell, no gene assigned. Evidence for enzymes producing is there, but furhter fate is unclear
- Decanoic acid [chloroplast] -> Decanoic acid [cytosol]. Transport of Decanoic acid to rest of the cell, no gene assigned. Evidence for enzymes producing is there, but furhter fate is unclear
- Dodecanoic acid [chloroplast] -> Dodecanoic acid [cytosol]. Transport of Dodecanoic acid to rest of the cell, no gene assigned. Evidence for enzymes producing is there, but furhter fate is unclear
- Tetradecanoic acid [chloroplast] -> Tetradecanoic acid [cytosol]. Transport of Tetradecanoic acid to rest of the cell, no gene assigned. Evidence for enzymes producing is there, but furhter fate is unclear
- 9beta-Pimara-7,15-diene [chloroplast] -> 9beta-Pimara-7,15-diene [cytosol]. Transport of 9beta-Pimara-7,15-diene to rest of the cell, no gene assigned. precursor for oryzallexins, but further pathway's sub-cellular localization unknown doi.org/10.1111/j.1365-313x.2010.04408.x
- (+)-Sandaracopimaradiene [chloroplast] -> (+)-Sandaracopimaradiene [cytosol]. Transport of Sandaracopimaradiene to rest of the cell, no gene assigned. precursor for oryzallexins, but further pathway's sub-cellular localization unknown dx.doi.org/10.1104/pp.111.187518
- ent-Isokaurene [chloroplast] -> ent-Isokaurene [cytosol]. Transport of ent-Isokaurene to rest of the cell, no gene assigned. Diterpene synthesized in chloroplasts, but further pathway's sub-cellular localization unknown 10.1016/j.febslet.2011.09.038
- Primary fluorescent chlorophyll catabolite [chloroplast] -> Primary fluorescent chlorophyll catabolite [cytosol]. Transport of primary fluorescent chlorophyll catabolite to rest of the cell, no gene assigned.
- ent-Kaurene [chloroplast] -> ent-Kaurene [cytosol]. Transport of ent-kaurene to rest of the cell, no gene assigned.
- alpha-Tocopherol [chloroplast] -> alpha-Tocopherol [cytosol]. Transport of alpha-Tocopherol to rest of the cell, no gene assigned.
- Pyridoxal phosphate [cytosol] -> Pyridoxal phosphate [chloroplast]. Transport of Pyridoxal phosphate; vitamin B6 from rest of the cell, no gene assigned. Biosynthesis is cytosolic (doi.org/10.1073/pnas.0506228102) but B6 and enzymes interconverting its vitamers have been found in chloroplasts (e.g. doi.org/10.1016/j.plaphy.2010.10.003)
- Selenate [cytosol] <-> Selenate [chloroplast]. Diffusion of selenate (analogously to SO4), no gene assigned.
- Selenohomocysteine [chloroplast] -> Selenohomocysteine [cytosol]. Transport of Selenohomocysteine, no gene assigned.
- Choline [cytosol] -> Choline [chloroplast]. Choline transporter, no gene assigned. 10.1006/MBEN.2000.0158
- L-Tryptophan [chloroplast] -> Melatonin biosynthesis ex-/import constraint [chloroplast] + L-Tryptophan [cytosol]. transport of tryptophan, no gene assigned.
- Melatonin biosynthesis ex-/import constraint [chloroplast] + Serotonin [cytosol] -> Serotonin [chloroplast]. transport of serotonin, no gene assigned.
- Melatonin biosynthesis ex-/import constraint [chloroplast] + 5-Methoxytryptamine [cytosol] -> 5-Methoxytryptamine [chloroplast]. transport of 5-methoxytryptamine, no gene assigned.
- N-Acetylserotonin [chloroplast] -> Melatonin precursor export pseudo metabolite [chloroplast] + N-Acetylserotonin [cytosol]. transport of N-Acetylserotonin, no gene assigned.
- Melatonin [chloroplast] -> Melatonin precursor export pseudo metabolite [chloroplast] + Melatonin [cytosol]. transport of melatonin, no gene assigned.
- CO [chloroplast] -> CO [cytosol]. CO diffusion of the chloroplast, no gene assigned. Unclear fate; let CO be exported
- Putrescine [chloroplast] -> Putrescine [cytosol]. Transport of Putrescine to rest of the cell, no gene assigned. Necessary based on enzymes producing/consuming putrescine
- Succinate [chloroplast] -> Succinate [cytosol]. Transport of Succinate to rest of the cell, no gene assigned. Fate of succinate in chloroplasts of plants is unknown; export it
- myo-Inositol [chloroplast] -> myo-Inositol [cytosol]. Transport of myo-Inositol to rest of the cell, no gene assigned. Known to be shared in the whole plant doi.org/10.1105/tpc.10.5.753 doi.org/10.1111/j.1365-3040.1996.tb00023.x
- Orthophosphate [cytosol] + Dihydroxyacetone phosphate [chloroplast] + 3-Phosphoglycerate [cytosol] -> Orthophosphate [chloroplast] + Dihydroxyacetone phosphate [cytosol] + 3-Phosphoglycerate [chloroplast]. t TPT DAP, no gene assigned.
- Orthophosphate [cytosol] + 3-Phosphoglycerate [chloroplast] <-> Orthophosphate [chloroplast] + 3-Phosphoglycerate [cytosol]. TP/Pi translocator, no gene assigned.
- Orthophosphate [cytosol] + Glyceraldehyde 3-phosphate [chloroplast] + 3-Phosphoglycerate [cytosol] -> Orthophosphate [chloroplast] + Glyceraldehyde 3-phosphate [cytosol] + 3-Phosphoglycerate [chloroplast]. t TPT G3P, no gene assigned.